L-threonine biosynthesis in an organism or community that the file does not name
Subsystem of GCA_000010425.1 (dienerlab/2026_strain_course), a genome-scale metabolic model of an organism or community that the file does not name. It holds 3 reactions and 2 genes.

1. ATP:L-homoserine O-phosphotransferase (rxn01300_c0), EC 2.7.1.39
   ATP + L-Homoserine → H+ + ADP + O-Phospho-L-homoserine  (cytosol)
   Genes: AP009256_1_1470
   KEGG R01771; MetaNetX MNXR100737

2. O-phospho-L-homoserine phosphate-lyase (adding water;L-threonine-forming) (rxn01069_c0), EC 4.2.3.1
   H2O + O-Phospho-L-homoserine ⇌ Phosphate + L-Threonine  (cytosol)
   Genes: AP009256_1_940
   KEGG R01466; MetaNetX MNXR104846

3. O-Phospho-4-hydroxy-L-threonine phospho-lyase (adding water) (rxn03446_c0), EC 4.2.3.1
   H2O + 4-(Phosphonooxy)-threonine ⇌ Phosphate + 4-Hydroxy-L-threonine  (cytosol)
   Genes: AP009256_1_940
   KEGG R05086; MetaNetX MNXR95024